AGORA2 Blautia nov ERR2221143: Folate metabolism
Organism: Blautia nov ERR2221143
13 reactions and 12 genes.

- 7,8-dihydroneopterin 3-triphosphate(4-) + 3 H2O -> Dihydroneopterin + 2 H+ + 3 phosphate in the cytosol. alkaline phosphatase (Dihydroneopterin) (EC 3.1.3.1), encoded by ERR2221143.contigs.RAST.CDS.1175. MetaNetX MNXR603.
- meso-2,6-Diaminoheptanedioate + H2O + NADP+ <-> H+ + L-2-Amino-6-oxopimelate + NADPH + Ammonium in the cytosol. Meso-diaminopimelate D-dehydrogenase (EC 1.4.1.16), encoded by ERR2221143.contigs.RAST.CDS.2883. MetaNetX MNXR93769.
- ATP + Dihydropteroate + L-glutamate -> ADP + 7,8-Dihydrofolate + H+ + phosphate in the cytosol. dihydrofolate synthase (EC 6.3.2.12), encoded by (ERR2221143.contigs.RAST.CDS.2543 or ERR2221143.contigs.RAST.CDS.1287) and (ERR2221143.contigs.RAST.CDS.1287 or ERR2221143.contigs.RAST.CDS.2543). MetaNetX MNXR32670.
- 7,8-Dihydrofolate + NADP+ <-> Folate + NADPH in the cytosol. dihydrofolate reductase (EC 1.5.1.3), encoded by ERR2221143.contigs.RAST.CDS.2267. MetaNetX MNXR2269.
- 7,8-Dihydrofolate + H+ + NADPH <-> NADP+ + 5,6,7,8-Tetrahydrofolate in the cytosol. Dihydrofolate Reductase (EC 1.5.1.3), encoded by ERR2221143.contigs.RAST.CDS.2267. Rhea 15012; KEGG R00939; MetaNetX MNXR97401.
- ATP + L-glutamate + 5,6,7,8-Tetrahydrofolate -> ADP + H+ + phosphate + Tetrahydrofolyl-[Glu](2) in the cytosol. TetrahydrofolateL-glutamate gamma-ligase (ADP-forming) (EC 6.3.2.17), encoded by (ERR2221143.contigs.RAST.CDS.1287 or ERR2221143.contigs.RAST.CDS.2543) and (ERR2221143.contigs.RAST.CDS.2543 or ERR2221143.contigs.RAST.CDS.1287). MetaNetX MNXR82872.
- ATP + Formate + 5,6,7,8-Tetrahydrofolate -> 10-Formyltetrahydrofolate + ADP + phosphate in the cytosol. Formate-Tetrahydrofolate Ligase (EC 6.3.2.17), encoded by ERR2221143.contigs.RAST.CDS.2921. MetaNetX MNXR2319.
- 10-Formyltetrahydrofolate + ATP + 4 L-glutamate -> 10-formyltetrahydrofolate-[Glu](5) + ADP + 3 H2O + H+ + phosphate in the cytosol. Folylpolyglutamate Synthetase (10Fthf) (EC 6.3.2.17), encoded by (ERR2221143.contigs.RAST.CDS.2543 or ERR2221143.contigs.RAST.CDS.1287) and (ERR2221143.contigs.RAST.CDS.1287 or ERR2221143.contigs.RAST.CDS.2543). MetaNetX MNXR81305.
- H2O + 5,10-Methenyltetrahydrofolate <-> 10-Formyltetrahydrofolate + H+ in the cytosol. Methenyltetrahydrofolate Cyclohydrolase (EC 3.5.4.9), encoded by ERR2221143.contigs.RAST.CDS.2921 or (ERR2221143.contigs.RAST.CDS.2577 and ERR2221143.contigs.RAST.CDS.2577). Rhea 23703; KEGG R01655; MetaNetX MNXR101748.
- 5-Formiminotetrahydrofolate + 2 H+ <-> 5,10-Methenyltetrahydrofolate + Ammonium in the cytosol. Formiminotetrahydrofolate Cyclodeaminase (Ec 4.3.1.4) (EC 3.2.1.18), encoded by ERR2221143.contigs.RAST.CDS.2578. MetaNetX MNXR82885.
- 5,10-Methylenetetrahydrofolate + NADP+ <-> 5,10-Methenyltetrahydrofolate + NADPH in the cytosol. Methylenetetrahydrofolate Dehydrogenase (NADP) (EC 1.5.1.5), encoded by ERR2221143.contigs.RAST.CDS.2577 and ERR2221143.contigs.RAST.CDS.2577. Rhea 22815; KEGG R01220; MetaNetX MNXR101749.
- 5-formyltetrahydrofolate(2-) + ATP -> ADP + 5,10-Methenyltetrahydrofolate + phosphate in the cytosol. 5-Formethyltetrahydrofolate Cyclo-Ligase (EC 6.3.3.2), encoded by ERR2221143.contigs.RAST.CDS.3145 or ERR2221143.contigs.RAST.CDS.3144. Rhea 10491; KEGG R02301; MetaNetX MNXR99668.
- 5-Methyltetrahydrofolate + NADP+ <-> 2 H+ + 5,10-Methylenetetrahydrofolate + NADPH in the cytosol. methylenetetrahydrofolate reductase NADPH2 (EC 1.5.1.20), encoded by ERR2221143.contigs.RAST.CDS.2588 or ERR2221143.contigs.RAST.CDS.1669. MetaNetX MNXR3645.

Genes: ERR2221143.contigs.RAST.CDS.1175, ERR2221143.contigs.RAST.CDS.2883, ERR2221143.contigs.RAST.CDS.2267, ERR2221143.contigs.RAST.CDS.2543, ERR2221143.contigs.RAST.CDS.1287, ERR2221143.contigs.RAST.CDS.2578, ERR2221143.contigs.RAST.CDS.3145, ERR2221143.contigs.RAST.CDS.3144, ERR2221143.contigs.RAST.CDS.2921, ERR2221143.contigs.RAST.CDS.2588, ERR2221143.contigs.RAST.CDS.1669, ERR2221143.contigs.RAST.CDS.2577